AGORA2 Escherichia coli O104 H4 str Ec12 0465: Biotin metabolism
Organism: Escherichia coli O104 H4 str Ec12 0465
19 reactions and 12 genes.

1. 8-amino-7-oxononanoate synthase (AOXSr), EC 2.3.1.47
   L-alanine + proton + Pimeloyl-CoA <=> 8-Amino-7-oxononanoate + Carbon dioxide + Coenzyme A  (cytosol)

2. adenosylmethionine-8-amino-7-oxononanoate transaminase (AMAOTr), EC 2.6.1.62
   8-Amino-7-oxononanoate + S-Adenosyl-L-methionine <=> S-Adenosyl-4-methylthio-2-oxobutanoate + 7,8-Diaminononanoate  (cytosol)
   Genes: 1240778.3.1163.peg

3. dethiobiotin synthase (DBTS), EC 6.3.3.3
   ATP + Carbon dioxide + 7,8-Diaminononanoate => ADP + Dethiobiotin + 3 proton + hydrogenphosphate  (cytosol)
   Genes: 1240778.3.1167.peg or 1240778.3.2243.peg

4. Biotin synthase (BTS4), EC 2.8.1.6
   S-Adenosyl-L-methionine + Dethiobiotin + Sulfur => Biotin + 5-Deoxyadenosine + proton + L-methionine  (cytosol)
   Genes: 1240778.3.1164.peg

5. Biotin-amide amidohydrolase (BAAH)
   Biotin amide + Water <=> Biotin + Ammonium  (cytosol)
   Genes: AK820_RS25155 or WP_001298964.1

6. Biotin sulfoxide reductase (BSORx), EC 1.-.-.-
   d-biotin d-sulfoxide + proton + Nicotinamide adenine dinucleotide - reduced => Biotin + Water + Nicotinamide adenine dinucleotide  (cytosol)
   Genes: AK820_RS22635

7. Biotin sulfoxide reductase (BSORy), EC 1.-.-.-
   d-biotin d-sulfoxide + proton + Nicotinamide adenine dinucleotide phosphate - reduced => Biotin + Water + Nicotinamide adenine dinucleotide phosphate  (cytosol)
   Genes: AK820_RS22635

8. biotin-carboxyl-carrier-protein:carbon-dioxide ligase (ADP-forming) (BTNCLi)
   Holocarboxylase (biotin covalent bound to Lys residue of apoC) + ATP + Bicarbonate => ADP + Carboxybiotin-carboxyl-carrier protein + proton + hydrogenphosphate  (cytosol)
   Genes: (AK820_RS20965 and unknown gene and AK820_RS25250 and AK820_RS20970) or WP_000815551.1

9. Biotinidase (Biotin) (BTND1), EC 3.5.1.12
   Biocytin + Water => Biotin + L-lysine  (cytosol)
   Genes: WP_001298964.1 or AK820_RS25155

10. Malonyl-CoA methyltransferase BioC (MALCOAMT), EC 2.1.1.197
   S-Adenosyl-L-methionine + Malonyl-CoA => S-Adenosyl-L-homocysteine + Malonyl-CoA methyl ester  (cytosol)

11. Malonyl-CoA condensation catalyzed by FabH (MALCOACD)
   proton + Malonyl-[acyl-carrier protein] + Malonyl-CoA methyl ester => 3-ketoglutaryl-ACP methyl ester + Carbon dioxide + Coenzyme A  (cytosol)

12. 3-ketoacyl-ACP-reductase (FabG) (3OAACPR1)
   3-ketoglutaryl-ACP methyl ester + proton + Nicotinamide adenine dinucleotide phosphate - reduced => 3-hydroxyglutaryl-ACP methyl ester + Nicotinamide adenine dinucleotide phosphate  (cytosol)

13. 3-hydroxyacyl-ACP-dehydratase (FabZ) (3HACPR1)
   3-hydroxyglutaryl-ACP methyl ester => Enoylglutaryl-ACP methyl ester + Water  (cytosol)

14. Enoyl-ACP-reductase (FabI) (EACPR1)
   Enoylglutaryl-ACP methyl ester + proton + Nicotinamide adenine dinucleotide phosphate - reduced => Glutaryl-ACP methyl ester + Nicotinamide adenine dinucleotide phosphate  (cytosol)

15. Glutaryl-ACP condensation catalyzed by FabB or FabF (GACPCD)
   Glutaryl-ACP methyl ester + proton + Malonyl-[acyl-carrier protein] => 3-ketopimeloyl-ACP methyl ester + acyl carrier protein + Carbon dioxide  (cytosol)

16. 3-ketoacyl-ACP-reductase (FabG) (3OAACPR2)
   3-ketopimeloyl-ACP methyl ester + proton + Nicotinamide adenine dinucleotide phosphate - reduced => 3-hydroxypimeloyl-ACP methyl ester + Nicotinamide adenine dinucleotide phosphate  (cytosol)

17. 3-hydroxyacyl-ACP-dehydratase (FabZ) (3HACPR2)
   3-hydroxypimeloyl-ACP methyl ester => Enoylpimeloyl-ACP methyl ester + Water  (cytosol)

18. Enoyl-ACP-reductase (FabI) (EACPR2)
   Enoylpimeloyl-ACP methyl ester + proton + Nicotinamide adenine dinucleotide phosphate - reduced => Nicotinamide adenine dinucleotide phosphate + Pimeloyl-ACP methyl ester  (cytosol)

19. Cleavage of ester from pimeloyl-ACP methyl ester (BioH) (PMACPME), EC 3.1.1.85
   Water + Pimeloyl-ACP methyl ester => proton + methanol + Pimeloyl-ACP  (cytosol)
   Genes: 1240778.3.4321_4.peg